iCTH665 (maranasgroup/iCTH669): Reactions with no subsystem (part 2 of 2)
Organism: an organism or community that the file does not name
67 reactions and 123 genes.

- 24 CDPglycerol_c + 0.001 diglucosyl-1,2 diacylglycerol + 24 UDP glucose c => 24 CMP_c + 0.001 glucose substituted lipoteichoic acid + 72 H plus c + 24 UDP_c in the cytosol. Glucosyl-lipoteichoic acid synthesis, encoded by GenBank_sulfatase_Clo1313_2059 or GenBank_sulfatase_Clo1313_2170.
- 0.001 cpd11427_c + L Serine c <=> CMP_c + 0.001 L-1-phosphatidylserine in the cytosol. CDP-diacylglycerol-serine O-phosphatidyltransferase (EC 2.7.8.8), no gene assigned.
- H plus c + 0.001 L-1-phosphatidylserine => CO2_c + 0.001 phosphatidylethanolamine in the cytosol. Phosphatidylserine decarboxylase, no gene assigned.
- GTP_c + Formate_c + H plus c <=> dGTP_c + CO2_c + H2O_c in the cytosol. GTP:formate 2'-oxidoreductase (EC 1.1.98.6), encoded by GenBank_anaerobic_ribonucleoside__triphosphate_reductase_Clo1313_1580.
- ATP_c + Formate_c + H plus c <=> dATP_c + CO2_c + H2O_c in the cytosol. ATP:formate 2'-oxidoreductase (EC 1.1.98.6), encoded by GenBank_anaerobic_ribonucleoside__triphosphate_reductase_Clo1313_1580.
- CTP_c + Formate_c + H plus c <=> dCTP_c + CO2_c + H2O_c in the cytosol. CTP:formate 2'-oxidoreductase (EC 1.1.98.6), encoded by GenBank_anaerobic_ribonucleoside__triphosphate_reductase_Clo1313_1580.
- 0.0269389 dATP_c + 0.0160814 dCTP_c + 0.0141142 dGTP_c + 0.0277426 TTP_c + 0.0422611 CTP_c + 0.0371285 GTP_c + 0.0658497 UTP_c + 0.23861 H2O_c + 0.299626 ATP_c => 0.26339 AMP_c + 0.502 H plus c + 0.502 PPi_c + biomass sub-pseudometabolite, neucleic acid component in the cytosol. C. therm biomass objective function for cellulose grown cultures, neucleic acid synthesis, encoded by GenBank_glycoside_hydrolase_family_9_Clo1313_1396 or GenBank_Carbohydrate_binding_family_6_Clo1313_2856 or GenBank_cellulosome_anchoring_protein_cohesin_region_Clo1313_0627 or GenBank_glycoside_hydrolase_family_9_Clo1313_1809 or GenBank_glycoside_hydrolase_family_9_Clo1313_1788 or GenBank_glycoside_hydrolase_family_11_Clo1313_0521 or GenBank_Dockerin_type_1_Clo1313_2202 or GenBank_glycoside_hydrolase_family_8_Clo1313_1960 or GenBank_glycoside_hydrolase_family_9_Clo1313_2189 or GenBank_Dockerin_type_1_Clo1313_1587 or GenBank_cellulosome_anchoring_protein_cohesin_region_Clo1313_0628 or GenBank_glycoside_hydrolase_family_9_Clo1313_1603 or GenBank_glycoside_hydrolase_family_5_Clo1313_1425 or GenBank_Dockerin_type_1_Clo1313_0851 or GenBank_glycoside_hydrolase_family_48_Clo1313_2747 or GenBank_glycoside_hydrolase_family_9_Clo1313_1477 or GenBank_Dockerin_type_1_Clo1313_0399 or GenBank_cellulosome_anchoring_protein_cohesin_region_Clo1313_1487 or GenBank_cellulosome_anchoring_protein_cohesin_region_Clo1313_0629 or GenBank_glycoside_hydrolase_family_18_Clo1313_1959 or GenBank_glycoside_hydrolase_family_9_Clo1313_0400 or GenBank_glycoside_hydrolase_family_9_Clo1313_1694 or GenBank_glycoside_hydrolase_family_5_Clo1313_1701 or GenBank_glycoside_hydrolase_family_9_Clo1313_1808 or GenBank_glycoside_hydrolase_family_16_Clo1313_2022 or GenBank_glycoside_hydrolase_family_10_Clo1313_2530 or GenBank_glycoside_hydrolase_family_9_Clo1313_1955 or GenBank_glycosyl_hydrolase_53_domain_protein_Clo1313_0849 or GenBank_glycoside_hydrolase_family_10_Clo1313_2635 or GenBank_glycoside_hydrolase_family_5_Clo1313_1816 or GenBank_glycoside_hydrolase_family_5_Clo1313_0413 or GenBank_glycoside_hydrolase_family_9_Clo1313_1659 or GenBank_glycoside_hydrolase_family_9_Clo1313_1604 or GenBank_coagulation_factor_5/8_type_domain_protein_Clo1313_1398 or GenBank_glycoside_hydrolase_family_9_Clo1313_0350 or GenBank_Dockerin_type_1_Clo1313_0135 or GenBank_glycoside_hydrolase_family_10_Clo1313_0177 or GenBank_glycoside_hydrolase_family_9_Clo1313_0349 or GenBank_Glucan_endo__1,3__beta__D__glucosidase_Clo1313_0397 or GenBank_Dockerin_type_1_Clo1313_0420 or GenBank_glycoside_hydrolase_family_18_Clo1313_0436 or GenBank_Dockerin_type_1_Clo1313_0685 or GenBank_Dockerin_type_1_Clo1313_1300 or GenBank_glycoside_hydrolase_family_10_Clo1313_1305 or GenBank_glycoside_hydrolase_family_81_Clo1313_1564 or GenBank_glycoside_hydrolase_family_13_domain_protein_Clo1313_1588 or GenBank_Dockerin_type_1_Clo1313_1786 or GenBank_type_3a_cellulose__binding_domain_protein_Clo1313_1817 or GenBank_glycoside_hydrolase_family_3_domain_protein_Clo1313_1904 or GenBank_type_3a_cellulose__binding_domain_protein_Clo1313_1958 or GenBank_type_3a_cellulose__binding_domain_protein_Clo1313_1962 or GenBank_Spore_coat_protein_CotH_Clo1313_1990 or GenBank_Dockerin_type_1_Clo1313_2122 or GenBank_type_3a_cellulose__binding_domain_protein_Clo1313_2173 or GenBank_Spore_coat_protein_CotH_Clo1313_2188 or GenBank_glycoside_hydrolase_family_5_Clo1313_2233 or GenBank_glycoside_hydrolase_15__related_protein_Clo1313_2460 or GenBank_Dockerin_type_1_Clo1313_2564 or GenBank_Dockerin_type_1_Clo1313_2693 or GenBank_glycoside_hydrolase_family_10_Clo1313_2777 or GenBank_Carbohydrate_binding_family_6_Clo1313_2793 or GenBank_glycoside_hydrolase_family_43_Clo1313_2794 or GenBank_glycoside_hydrolase_family_5_Clo1313_2805 or GenBank_glucosyl_hydrolase_family_protein_Clo1313_2826 or GenBank_Dockerin_type_1_Clo1313_2944 or GenBank_DNA__directed_RNA_polymerase,_beta_subunit_Clo1313_0313 or GenBank_DNA__directed_RNA_polymerase,_beta'_subunit_Clo1313_0314 or GenBank_DNA__directed_RNA_polymerase,_alpha_subunit_Clo1313_0474 or GenBank_DNA__directed_RNA_polymerase,_omega_subunit_Clo1313_0942.
- ATP_c + 2 CTP_c + 3 H plus c + cpd28576_c => 3 PPi_c + cpd28600_c in the cytosol. CTP,CTP,ATP:tRNA cytidylyl,cytidylyl,adenylyltransferase (EC 2.7.7.72), encoded by GenBank_polynucleotide_adenylyltransferase/metal_dependent_phosphohydrolase_Clo1313_0859 or GenBank_CBS_domain_containing_protein_Clo1313_1539.
- D fructose 6 phosphate c + PPi_c => D fructose 1 6 bisphosphate c + H plus c + Phosphate_c in the cytosol. PPi:D-fructose-6-phosphate 6-phosphotransferase (EC 2.7.1.56, 2.7.1.90, 2.7.1.11), encoded by GenBank_phosphofructokinase_Clo1313_1876 or GenBank_6__phosphofructokinase_Clo1313_0997.
- CTP_c + 2 H plus c + trnacyt => 6 H2O_c + PPi_c + trnacc in the cytosol. CTP:tRNA cytidylyltransferase (EC 2.7.7.72), encoded by GenBank_polynucleotide_adenylyltransferase/metal_dependent_phosphohydrolase_Clo1313_0859 or GenBank_CBS_domain_containing_protein_Clo1313_1539.
- N Acetylmuramoyl Ala c + H2O_c => N Acetylmuramate c + L Alanine c in the cytosol. N-Acetylmuramoyl-Ala amidohydrolase (EC 3.5.1.28), encoded by GenBank_spore_cortex__lytic_enzyme_Clo1313_0046 or GenBank_cell_wall_hydrolase/autolysin_Clo1313_1176 or GenBank_cell_wall_hydrolase/autolysin_Clo1313_2048 or GenBank_spore_cortex__lytic_enzyme_Clo1313_2624 or GenBank_cell_wall_hydrolase/autolysin_Clo1313_2477 or GenBank_cell_wall_hydrolase_SleB_Clo1313_3013 or GenBank_copper_amine_oxidase__like_domain__containing_protein_Clo1313_1986 or GenBank_N__acetylmuramoyl__L__alanine_amidase_family_2_Clo1313_2380 or GenBank_N__acetylmuramoyl__L__alanine_amidase_family_2_Clo1313_0370 or GenBank_cell_wall_hydrolase/autolysin_Clo1313_1198.
- 6 Hydroxycyclohex 1 enecarbonyl CoA c + H2O_c <=> 2,6-Dihydroxycyclohexane-1-carboxyl-CoA in the cytosol. [unnamed] (EC 4.2.1.-), encoded by GenBank_polysaccharide_biosynthesis_protein_CapD_Clo1313_2997 or GenBank_polysaccharide_biosynthesis_protein_CapD_Clo1313_0239 or GenBank_polysaccharide_biosynthesis_protein_CapD_Clo1313_2905.
- ATP_c + 6 H2O_c + trnacc + H plus c => PPi_c + cpd28600_c in the cytosol. ATP:tRNA adenylyltransferase (EC 2.7.7.72), encoded by GenBank_polynucleotide_adenylyltransferase/metal_dependent_phosphohydrolase_Clo1313_0859 or GenBank_CBS_domain_containing_protein_Clo1313_1539.
- 2 GTP_c <=> cdiGMP_c + 2 PPi_c in the cytosol. GTP:GTP guanylyltransferase (EC 2.7.7.65), encoded by GenBank_diguanylate_cyclase_with_GAF_sensor_Clo1313_2852 or GenBank_response_regulator_receiver_modulated_diguanylate_cyclase_Clo1313_2478 or GenBank_diguanylate_cyclase_Clo1313_1339 or GenBank_diguanylate_cyclase_and_metal_dependent_phosphohydrolase_Clo1313_1956 or GenBank_diguanylate_cyclase_and_metal_dependent_phosphohydrolase_Clo1313_2091 or GenBank_diguanylate_cyclase_and_metal_dependent_phosphohydrolase_Clo1313_2103.
- H2O_c + 0.001 cpd11454_c => H plus c + 0.001 Phosphatidylglycerol_c + Phosphate_c in the cytosol. Phosphatidylglycerophosphatase (EC 3.1.3.27), no gene assigned.
- H plus c + NADH_c => hydrogen gas + NAD_c in the cytosol. Bidirectional [NiFe] Hydrogenase (Fe-H2)2 (EC 1.12.1.3), encoded by GenBank_biotin_and_thiamin_synthesis_associated_Clo1313_1571 or GenBank_small_GTP__binding_protein_Clo1313_2190 or GenBank_Radical_SAM_domain_protein_Clo1313_2531 or GenBank_hydrogenase,_Fe__only_Clo1313_0554 or GenBank_NADH_dehydrogenase_quinone_Clo1313_1882 or GenBank_ferredoxin_Clo1313_1883 or GenBank_hydrogenase,_Fe__only_Clo1313_1881 or GenBank_NADH__quinone_oxidoreductase,_E_subunit_Clo1313_1885.
- 2 Reducedferredoxin_c + 3 H plus c + NADH_c => 2 Oxidizedferredoxin_c + 2 hydrogen gas + NAD_c in the cytosol. Bifurcating Hydrogenase (EC 1.12.1.4), encoded by GenBank_biotin_and_thiamin_synthesis_associated_Clo1313_1571 or GenBank_small_GTP__binding_protein_Clo1313_2190 or GenBank_Radical_SAM_domain_protein_Clo1313_2531 or GenBank_hydrogenase,_Fe__only_Clo1313_1791 or GenBank_NADH_dehydrogenase_quinone_Clo1313_1792 or GenBank_NADH_dehydrogenase_ubiquinone_24_kDa_subunit_Clo1313_1793.
- 0.001 1 2 Diacyl sn glycerol c + 3 UDP glucose c <=> 6 H plus c + 0.001 triglucosyl-1,2 diacylglycerol + 3 UDP_c in the cytosol. Glucosyl DAG synthesis, no gene assigned.
- H plus c + Isobutyryl CoA c + NADH_c => 2 methylpropanal c + CoA_c + NAD_c in the cytosol. Isobutyryl-CoA reductase (NADH) (EC 1.1.1.1, 1.2.1.57), encoded by GenBank_iron__containing_alcohol_dehydrogenase_Clo1313_1798.
- H plus c + Isobutyryl CoA c + NADPH_c => 2 methylpropanal c + CoA_c + NADP_c in the cytosol. Isobutyryl-CoA reductase (NADPH) (EC 1.1.1.1, 1.2.1.57), encoded by GenBank_iron__containing_alcohol_dehydrogenase_Clo1313_1798.
- H plus c + NADH_c + Propanal_c => NAD_c + 1-propanol in the cytosol. Aldehyde dehydrogenase propanal NAD, encoded by GenBank_hypothetical_protein_Clo1313_1805.
- H plus c + NADPH_c + Propanal_c => NADP_c + 1-propanol in the cytosol. Aldehyde dehydrogenase propanal NADP, encoded by GenBank_hypothetical_protein_Clo1313_1805.
- 2 Methylbutanal c + H plus c + NADPH_c => 2 methyl 1 butanol c + NADP_c in the cytosol. Aldehyde dehydrogenase 2 methylbutanol NADP, encoded by GenBank_hypothetical_protein_Clo1313_1805.
- 3 Methylbutanal c + H plus c + NADH_c => Isoamyl alcohol c + NAD_c in the cytosol. Aldehyde dehydrogenase isobutyl alcohol NAD, encoded by GenBank_hypothetical_protein_Clo1313_1805.
- Fumarate_c + H plus c + NADH_c => NAD_c + Succinate_c in the cytosol. Fumarate reductase (NADH), no gene assigned.
- ATP_c + L Lysine c + 0.001 Phosphatidylglycerol_c => AMP_c + 0.001 3-O-L-Lysyl-1-O-phosphatidylglycerol + 2 H plus c + PPi_c in the cytosol. Phosphatidylglycerol Synthesis, no gene assigned.
- 24 D Alanine c + 24 ATP_c + 24 CDPglycerol_c + 0.001 diglucosyl-1,2 diacylglycerol + 24 H2O_c => 0.001 d-alanine substituted lipoteichoic acid + 24 AMP_c + 24 CMP_c + 24 H plus c + 24 PPi_c in the cytosol. Alanyl-lipoteichoic acid synthesis, encoded by GenBank_sulfatase_Clo1313_2059 or GenBank_sulfatase_Clo1313_2170.
- 45 D Alanine c + 45 ATP_c + 45 CDPglycerol_c + 45 H2O_c + UDP N acetylglucosamine c + UDP N acetyl D mannosamine c => Alanyl-glycerol teichoic acid + 45 AMP_c + 45 CMP_c + 90 H plus c + 45 PPi_c + UDP_c + UMP_c in the cytosol. Alanyl Teichoic Acid Synthesis, encoded by GenBank_sulfatase_Clo1313_2059 or GenBank_sulfatase_Clo1313_2170.
- 45 CDPglycerol_c + H2O_c + UDP N acetylglucosamine c + UDP N acetyl D mannosamine c + 45 UDP glucose c => 45 CMP_c + glycerol teichoic acid unlinked glucose substituted + 91 H plus c + 46 UDP_c + UMP_c in the cytosol. Glucosyl Teichoic Acid Synthesis, encoded by GenBank_sulfatase_Clo1313_2059 or GenBank_sulfatase_Clo1313_2170.
- 30 H2O_c + 30 UDP N acetyl D galactosamine c + 30 UDP glucose c => 60 H plus c + minor teichoic acid (tcam, acetylgalactosamine glucose phosphate) + 30 UDP_c + 30 UMP_c in the cytosol. Minor Teichoic Acid Synthesis, encoded by GenBank_sulfatase_Clo1313_2059 or GenBank_sulfatase_Clo1313_2170.
- TTP_c + H2O_c => dTMP_c + H plus c + PPi_c in the cytosol. dTTP diphosphohydrolase (EC 3.6.1.9, 3.6.1.-), encoded by GenBank_MazG_family_protein_Clo1313_0245 or GenBank_NUDIX_hydrolase_Clo1313_1549 or GenBank_ribosome_small_subunit__dependent_GTPase_A_Clo1313_1662 or GenBank_maf_protein_Clo1313_2144 or GenBank_ribosome_small_subunit__dependent_GTPase_A_Clo1313_2278.
- 24 CDPglycerol_c + 0.001 diglucosyl-1,2 diacylglycerol + 24 UDP N acetylglucosamine c => 0.001 n-acetyl-d-glucosamine substituted lipoteichoic acid + 24 CMP_c + 72 H plus c + 24 UDP_c in the cytosol. Glucosamino-lipoteichoic acid synthesis, encoded by GenBank_sulfatase_Clo1313_2059 or GenBank_sulfatase_Clo1313_2170.
- 24 CDPglycerol_c + 0.001 diglucosyl-1,2 diacylglycerol => 24 CMP_c + 24 H plus c + 0.001 unsubstituted lipoteichoic acid in the cytosol. Lipoteichoic acid synthesis, encoded by GenBank_sulfatase_Clo1313_2059 or GenBank_sulfatase_Clo1313_2170.
- CTP_c + 0.001 cpd11422_c => 0.001 cpd11427_c + PPi_c in the cytosol. CDP-Diacylglycerol Synthase (EC 2.7.7.41), encoded by GenBank_phosphatidate_cytidylyltransferase_Clo1313_1215.
- 2 Hydroxyethyl ThPP c + Pyruvate_c => ALCTT_c + TPP_c in the cytosol. 2-Acetolactate pyruvate-lyase (carboxylating) (EC 2.2.1.6), encoded by GenBank_acetolactate_synthase,_large_subunit,_biosynthetic_type_Clo1313_0099 or GenBank_acetolactate_synthase,_small_subunit_Clo1313_0100 or GenBank_acetolactate_synthase,_large_subunit,_biosynthetic_type_Clo1313_0305.
- CTP_c + cpd28576_c => PPi_c + trnacyt in the cytosol. CTP:tRNA cytidylyltransferase (EC 2.7.7.72), encoded by GenBank_polynucleotide_adenylyltransferase/metal_dependent_phosphohydrolase_Clo1313_0859 or GenBank_CBS_domain_containing_protein_Clo1313_1539.
- Undecaprenyl diphospho N acetylmuramoyl N acetylglucosamine L ala D glu meso 2 6 diaminopimeloyl D ala D ala c => peptidoglycan + Bactoprenyl diphosphate c in the cytosol. Peptidoglycan synthesis, no gene assigned.
- 0.102616 peptidoglycan => biomass sub-pseudometabolite, glycogen component in the cytosol. C. therm biomass objective function for cellulose grown cultures, glycogen component, encoded by GenBank_glycoside_hydrolase_family_9_Clo1313_1396 or GenBank_Carbohydrate_binding_family_6_Clo1313_2856 or GenBank_cellulosome_anchoring_protein_cohesin_region_Clo1313_0627 or GenBank_glycoside_hydrolase_family_9_Clo1313_1809 or GenBank_glycoside_hydrolase_family_9_Clo1313_1788 or GenBank_glycoside_hydrolase_family_11_Clo1313_0521 or GenBank_Dockerin_type_1_Clo1313_2202 or GenBank_glycoside_hydrolase_family_8_Clo1313_1960 or GenBank_glycoside_hydrolase_family_9_Clo1313_2189 or GenBank_Dockerin_type_1_Clo1313_1587 or GenBank_cellulosome_anchoring_protein_cohesin_region_Clo1313_0628 or GenBank_glycoside_hydrolase_family_9_Clo1313_1603 or GenBank_glycoside_hydrolase_family_5_Clo1313_1425 or GenBank_Dockerin_type_1_Clo1313_0851 or GenBank_glycoside_hydrolase_family_48_Clo1313_2747 or GenBank_glycoside_hydrolase_family_9_Clo1313_1477 or GenBank_Dockerin_type_1_Clo1313_0399 or GenBank_cellulosome_anchoring_protein_cohesin_region_Clo1313_1487 or GenBank_cellulosome_anchoring_protein_cohesin_region_Clo1313_0629 or GenBank_glycoside_hydrolase_family_18_Clo1313_1959 or GenBank_glycoside_hydrolase_family_9_Clo1313_0400 or GenBank_glycoside_hydrolase_family_9_Clo1313_1694 or GenBank_glycoside_hydrolase_family_5_Clo1313_1701 or GenBank_glycoside_hydrolase_family_9_Clo1313_1808 or GenBank_glycoside_hydrolase_family_16_Clo1313_2022 or GenBank_glycoside_hydrolase_family_10_Clo1313_2530 or GenBank_glycoside_hydrolase_family_9_Clo1313_1955 or GenBank_glycosyl_hydrolase_53_domain_protein_Clo1313_0849 or GenBank_glycoside_hydrolase_family_10_Clo1313_2635 or GenBank_glycoside_hydrolase_family_5_Clo1313_1816 or GenBank_glycoside_hydrolase_family_5_Clo1313_0413 or GenBank_glycoside_hydrolase_family_9_Clo1313_1659 or GenBank_glycoside_hydrolase_family_9_Clo1313_1604 or GenBank_coagulation_factor_5/8_type_domain_protein_Clo1313_1398 or GenBank_glycoside_hydrolase_family_9_Clo1313_0350 or GenBank_Dockerin_type_1_Clo1313_0135 or GenBank_glycoside_hydrolase_family_10_Clo1313_0177 or GenBank_glycoside_hydrolase_family_9_Clo1313_0349 or GenBank_Glucan_endo__1,3__beta__D__glucosidase_Clo1313_0397 or GenBank_Dockerin_type_1_Clo1313_0420 or GenBank_glycoside_hydrolase_family_18_Clo1313_0436 or GenBank_Dockerin_type_1_Clo1313_0685 or GenBank_Dockerin_type_1_Clo1313_1300 or GenBank_glycoside_hydrolase_family_10_Clo1313_1305 or GenBank_glycoside_hydrolase_family_81_Clo1313_1564 or GenBank_glycoside_hydrolase_family_13_domain_protein_Clo1313_1588 or GenBank_Dockerin_type_1_Clo1313_1786 or GenBank_type_3a_cellulose__binding_domain_protein_Clo1313_1817 or GenBank_glycoside_hydrolase_family_3_domain_protein_Clo1313_1904 or GenBank_type_3a_cellulose__binding_domain_protein_Clo1313_1958 or GenBank_type_3a_cellulose__binding_domain_protein_Clo1313_1962 or GenBank_Spore_coat_protein_CotH_Clo1313_1990 or GenBank_Dockerin_type_1_Clo1313_2122 or GenBank_type_3a_cellulose__binding_domain_protein_Clo1313_2173 or GenBank_Spore_coat_protein_CotH_Clo1313_2188 or GenBank_glycoside_hydrolase_family_5_Clo1313_2233 or GenBank_glycoside_hydrolase_15__related_protein_Clo1313_2460 or GenBank_Dockerin_type_1_Clo1313_2564 or GenBank_Dockerin_type_1_Clo1313_2693 or GenBank_glycoside_hydrolase_family_10_Clo1313_2777 or GenBank_Carbohydrate_binding_family_6_Clo1313_2793 or GenBank_glycoside_hydrolase_family_43_Clo1313_2794 or GenBank_glycoside_hydrolase_family_5_Clo1313_2805 or GenBank_glucosyl_hydrolase_family_protein_Clo1313_2826 or GenBank_Dockerin_type_1_Clo1313_2944.
- 45 CDPglycerol_c + UDP N acetylglucosamine c + UDP N acetyl D mannosamine c => 45 CMP_c + glycerol teichoic acid unlinked unsubstituted + 46 H plus c + UDP_c + UMP_c in the cytosol. Glycerol Teichoic Acid Synthesis, encoded by GenBank_sulfatase_Clo1313_2059 or GenBank_sulfatase_Clo1313_2170.
- 3 Glucose equivalents => Cellotriose_e + 2 H2O_e in the extracellular space. Glucose equivalent conversion 3, no gene assigned.
- 4 Glucose equivalents => Cellotetraose_e + 3 H2O_e in the extracellular space. Glucose equivalent conversion 4, no gene assigned.
- 5 Glucose equivalents => Cellopentaose_e + 4 H2O_e in the extracellular space. Glucose equivalent conversion 5, no gene assigned.
- 6 Glucose equivalents => Cellohexaose_e + 5 H2O_e in the extracellular space. Glucose equivalent conversion 6, no gene assigned.
- ITP_c + D fructose 6 phosphate c => H plus c + IDP_c + D fructose 1 6 bisphosphate c in the cytosol. ITP-D-fructose-6-1-phosphotransferase (EC 2.7.1.11), encoded by GenBank_6__phosphofructokinase_Clo1313_0997 or GenBank_phosphofructokinase_Clo1313_1876.
- CTP_c + D fructose 6 phosphate c => H plus c + CDP_c + D fructose 1 6 bisphosphate c in the cytosol. CTP:D-fructose-6-phosphate 1-phosphotransferase (EC 2.7.1.11), encoded by GenBank_6__phosphofructokinase_Clo1313_0997 or GenBank_phosphofructokinase_Clo1313_1876.
- UTP_c + D fructose 6 phosphate c => H plus c + UDP_c + D fructose 1 6 bisphosphate c in the cytosol. UTP:D-fructose-6-phosphate 1-phosphotransferase (EC 2.7.1.11), encoded by GenBank_6__phosphofructokinase_Clo1313_0997 or GenBank_phosphofructokinase_Clo1313_1876.
- 1 3 Bisphospho D glycerate c + GDP_c => 3 Phosphoglycerate c + GTP_c in the cytosol. GTP dependent Phosphoglycerate kinase (EC 2.7.2.10), encoded by GenBank_Phosphoglycerate_kinase_Clo1313_2094.
- GTP_c + D fructose 6 phosphate c => H plus c + GDP_c + D fructose 1 6 bisphosphate c in the cytosol. GTP-D-fructose-6-1-phosphotransferase (EC 2.7.1.11), encoded by GenBank_6__phosphofructokinase_Clo1313_0997 or GenBank_phosphofructokinase_Clo1313_1876.